P. pastoris model iMT1026 v3 (ymorningrock/ferulic-acid-tolerance): genome-scale metabolic model of Komagataella phaffii GS115
File iMT1026_meoh.xml in the GitHub repository ymorningrock/ferulic-acid-tolerance.

The model has 2242 reactions, 1710 metabolites and 1026 genes. Metabolites by compartment: cytosol 898, mitochondria 340, extracellular space 176, peroxisome 122, endoplasmic Reticulum 72, nucleus 40, vacuole 33, Golgi Apparatus 28, mitochondrial intermembrane space 1.

Subsystems (reactions, genes):
- Exchange reaction: 175, 0
- Transport, Extracellular: 171, 60
- Nucleotide Metabolism: 158, 67
- Transport, Mitochondrial: 153, 27
- Fatty Acid Biosynthesis: 147, 30
- Sphingolipid Metabolism: 69, 16
- Fatty Acid Degradation: 68, 13
- Transport, Peroxisomal: 65, 4
- Tyrosine, Tryptophan, and Phenylalanine Metabolism: 61, 44
- Phospholipid Metabolism: 60, 47
- tRNA charging: 55, 47
- Sterol Metabolism: 53, 37
- Sphingolipid metabolism: 52, 10
- Valine, Leucine, and Isoleucine Metabolism: 50, 13
- Transport, ER: 39, 0
- Inositol phosphate metabolism: 36, 14
- Arginine and Proline Metabolism: 34, 26
- Transport, Nuclear: 33, 0
- N-Glycan metabolism: 31, 36
- Folate Metabolism: 31, 19
- Transport, Vacuolar: 31, 11
- Threonine and Lysine Metabolism: 30, 20
- Glycine and Serine Metabolism: 25, 20
- Other Amino Acid Metabolism: 24, 31
- Reactions with no subsystem: 24, 15
- Citric Acid Cycle: 24, 19
- Pyruvate Metabolism: 23, 26
- Glycolysis/Gluconeogenesis: 23, 23
- NAD Biosynthesis: 21, 10
- Oxidative Phosphorylation: 20, 127
- Complex Alcohol Metabolism: 20, 8
- Histidine Metabolism: 19, 11
- Thiamine Metabolism: 18, 8
- Vitamin and cofactor biosynthesis: 17, 7
- Methionine Metabolism: 17, 16
- Quinone Biosynthesis: 17, 9
- Biomass composition: 16, 0
- Glutamate metabolism: 15, 13
- Pantothenate and CoA Biosynthesis: 15, 14
- Porphyrin and Chlorophyll Metabolism: 15, 16
- Pyridoxine Metabolism: 14, 7
- Biomass Composition: 14, 40
- Glycerolipid Metabolism: 14, 15
- Transport, Golgi Apparatus: 13, 2
- Carbohydrate metabolism: 13, 19
- Alanine and Aspartate Metabolism: 12, 11
- Pyruvate metabolism: 11, 13
- Sugar alcohol and other sugar metabolism: 11, 8
- Riboflavin Metabolism: 11, 10
- Pentose Phosphate Pathway: 11, 15
- Glycosylphosphatidylinositol(GPI)-anchor biosynthesis: 11, 22
- Other: 10, 14
- Amino sugar and nucleotide sugar metabolism: 10, 14
- Methanol Metabolism: 10, 11
- Fructose and Mannose Metabolism: 9, 9
- Cysteine metabolism: 9, 8
- Methanol metabolism: 8, 13
- Recombinant protein production: 8, 0
- Cysteine Metabolism: 7, 8
- Propanoate metabolism: 6, 3
- Pantothenate and CoA biosynthesis: 6, 4
- Alternate Carbon Metabolism: 6, 4
- Arginine and proline metabolism: 6, 4
- Glyoxylate and dicarboxylate metabolism: 6, 4
- Lipoic acid metabolism: 6, 3
- Galactose metabolism: 5, 4
- Folate metabolism: 5, 1
- Methionine metabolism: 5, 2
- Pentose phosphate pathway: 5, 6
- Arabinose Metabolism: 4, 4
- Polyphosphate metabolism: 3, 4
- Glycosylation pathway: 3, 6
- Riboflavin metabolism: 3, 2
- Fructose and mannose metabolism: 3, 7
- Glutamine Metabolism: 3, 5
- Asparagine metabolism: 2, 2
- Nitrogen Metabolism: 2, 1
- Pantothenate and COA Biosynthesis: 1, 0
- Exchange and demand reactions: 1, 0

Biomass reaction Biomass composition (g/g): 71.98 H2O + 71.98 ATP + 0.062 Lipids + 0.37 Protein + 0.369 Carbohydrates + 0.066 RNA + 0.0013 DNA + Cofactors and small molecules => 71.98 H+ + 71.98 Phosphate + 71.98 ADP + Biomass

Biomass reaction Biomass composition 80:20 (g/g): 104.7 H2O + 104.7 ATP + 0.088 Lipids + 0.349 Protein + 0.359 Carbohydrates + 0.05 RNA + 0.001 DNA + Cofactors and small molecules => 104.7 H+ + 104.7 Phosphate + 104.7 ADP + Biomass